One subsystem of 1263835.4 (emmamglass/PATHGENN), a genome-scale metabolic model of Mycoplasmoides pneumoniae MAC: 3 reactions and 2 genes.
The model file names no subsystems; reactions are grouped by the subsystem or pathway that their identifiers have in BiGG, VMH, KEGG or MetaCyc, so a group may be only a fragment of its pathway.
The model names genes by KEGG entries, such as pth:PTH_0951. These are probably homologs, not this organism's own genes.

1. S-Adenosyl-L-Methionine:Cobalt-Precorrin-5B (C1)-Methyltransferase, EC 2.1.1.195
   S-Adenosyl-L-methionine + Cobalt-precorrin 5B <=> S-Adenosyl-homocysteine + Cobalt-precorrin 6 + H+  (cytosol)
   Genes: pth:PTH_0951

2. Anaerobic Cobalt Chelatase, EC 4.99.1.3
   Co2+ + Sirohydrochlorin <=> Cobalt-precorrin 2 + 2 H+  (cytosol)
   Genes: kal:KALB_1452

3. Protoporphyrinogen Oxidase, EC 1.3.3.4
   3 O2 + ProtoporphyrinogenIX <=> 3 H2O2 + Protoporphyrin  (cytosol)

Genes: pth:PTH_0951, kal:KALB_1452

Subsystem: Porphyrin and chlorophyll metabolism